SRR9274813.asm1 (Gibbons-Lab/2021_microbiome_course_data): Aromatic Compound degradation
Organism: an organism or community that the file does not name
4 reactions and 2 genes.
The model file names no subsystems; reactions are grouped by the subsystem or pathway that their identifiers have in BiGG, VMH, KEGG or MetaCyc, so a group may be only a fragment of its pathway.

1. 2-[hydroxy(phenyl)methyl]-succinyl-CoA dehydrogenase
   (Hydroxymethylphenyl)succinyl-CoA + NAD+ ⇌ H+ + NADH + O-Succinylbenzoyl-CoA  (cytosol)
   Genes: k141_21_195 and k141_30_42
   MetaNetX MNXR100668

2. Benzoylsuccinyl-CoA thiolase
   CoA + 4 H+ + O-Succinylbenzoyl-CoA ⇌ Benzoyl-CoA + Succinyl-CoA  (cytosol)
   MetaNetX MNXR96324

3. Succinyl:benzoate CoA transferase
   Benzoate + 4 H+ + Succinyl-CoA ⇌ Benzoyl-CoA + Succinate  (cytosol)
   MetaNetX MNXR104614

4. Benzaldehyde dehydrogenase, EC 1.2.1.28, 1.2.1.29
   Benzaldehyde + H2O + NAD+ ⇌ Benzoate + 2 H+ + NADH  (cytosol)
   Rhea 11840, 11841; KEGG R01419, R01486; MetaNetX MNXR96365